Cardiolipin Biosynthesis CL(i-14:0/i-13:0/18:2(9Z,11Z)/a-13:0) (SMP0061970, PW062922)

Organism: Homo sapiens
Category: Disease

Description
Cardiolipin (CL) is an important component of the inner mitochondrial membrane where it constitutes about 20% of the total lipid composition. It is essential for the optimal function of numerous enzymes that are involved in mitochondrial energy metabolism. (Wikipedia) Cardiolipin biosynthesis occurs mainly in the mitochondria, but there also exists an alternative synthesis route for CDP-diacylglycerol that takes place in the endoplasmic reticulum. This second route may supplement this pathway. All membrane-localized enzymes are coloured dark green in the image. First, dihydroxyacetone phosphate (or glycerone phosphate) from glycolysis is used by the cytosolic enzyme glycerol-3-phosphate dehydrogenase [NAD(+)] to synthesize sn-glycerol 3-phosphate. Second, the mitochondrial outer membrane enzyme glycerol-3-phosphate acyltransferase esterifies an acyl-group to the sn-1 position of sn-glycerol 3-phosphate to form 1-acyl-sn-glycerol 3-phosphate (lysophosphatidic acid or LPA). Third, the enzyme 1-acyl-sn-glycerol-3-phosphate acyltransferase converts LPA into phosphatidic acid (PA or 1,2-diacyl-sn-glycerol 3-phosphate) by esterifying an acyl-group to the sn-2 position of the glycerol backbone. PA is then transferred to the inner mitochondrial membrane to continue cardiolipin synthesis. Fourth, magnesium-dependent phosphatidate cytidylyltransferase catalyzes the conversion of PA into CDP-diacylglycerol. Fifth, CDP-diacylglycerol--glycerol-3-phosphate 3-phosphatidyltransferase synthesizes phosphatidylglycerophosphate (PGP). Sixth, phosphatidylglycerophosphatase and protein-tyrosine phosphatase dephosphorylates PGP to form phosphatidylglycerol (PG). Last, cardiolipin synthase catalyzes the synthesis of cardiolipin by transferring a phosphatidyl group from a second CDP-diacylglycerol to PG. It requires a divalent metal cation cofactor. Newly synthesized cardiolipins undergo remodeling, a process carried out by the enzyme tafazzin. A mutated tafazzin gene disrupts this post-synthetic remodeling and causes Barth syndrome (BTHS), an X-linked human disease (PMID: 16973164). BTHS patients seem to lack acyl specificity and consequently, many potential cardiolipin species can exist (PMID: 16226238).

Reactions and transport
1. NADH + Dihydroxyacetone phosphate + Hydrogen Ion => NAD + Glycerol 3-phosphate; catalysed by Glycerol-3-phosphate dehydrogenase [NAD(+)], cytoplasmic (GPD1)
2. Isotetradecanoyl-CoA + Glycerol 3-phosphate => Coenzyme A + LPA(i-14:0/0:0); catalysed by Glycerol-3-phosphate acyltransferase 1, mitochondrial (GPAM)
3. LPA(i-14:0/0:0) + Isotridecanoyl-CoA => PA(i-14:0/i-13:0) + Coenzyme A; catalysed by 1-acyl-sn-glycerol-3-phosphate acyltransferase epsilon (AGPAT5)
4. PA(i-14:0/i-13:0) + Cytidine triphosphate => CDP-DG(i-14:0/i-13:0) + Pyrophosphate; catalysed by Phosphatidate cytidylyltransferase 2 (CDS2); EC 2.7.7.41
5. CDP-DG(i-14:0/i-13:0) + Glycerol 3-phosphate => Cytidine monophosphate + PGP(i-14:0/i-13:0); catalysed by CDP-diacylglycerol--glycerol-3-phosphate 3-phosphatidyltransferase, mitochondrial (PGS1); EC 2.7.8.5
6. Water + PGP(i-14:0/i-13:0) => PG(i-14:0/i-13:0) + Phosphate; catalysed by Phosphatidylglycerophosphatase and protein-tyrosine phosphatase 1 (PTPMT1)
7. PG(i-14:0/i-13:0) + CDP-DG(18:2(9Z,11Z)/a-13:0) => Cytidine monophosphate + CL(i-14:0/i-13:0/18:2(9Z,11Z)/a-13:0); catalysed by Cardiolipin synthase (CRLS1)

Linked pathways
Glycolysis via Dihydroxyacetone phosphate

Proteins
Phosphatidate cytidylyltransferase 2 (CDS2, O95674); Cardiolipin synthase (CRLS1, Q9UJA2); CDP-diacylglycerol--glycerol-3-phosphate 3-phosphatidyltransferase, mitochondrial (PGS1, Q32NB8); Glycerol-3-phosphate acyltransferase 1, mitochondrial (GPAM, Q9HCL2); Glycerol-3-phosphate dehydrogenase [NAD(+)], cytoplasmic (GPD1, P21695); Phosphatidylglycerophosphatase and protein-tyrosine phosphatase 1 (PTPMT1, Q8WUK0); 1-acyl-sn-glycerol-3-phosphate acyltransferase epsilon (AGPAT5, Q9NUQ2)

Metabolites
CDP-DG(18:2(9Z,11Z)/a-13:0); CDP-DG(i-14:0/i-13:0); CL(i-14:0/i-13:0/18:2(9Z,11Z)/a-13:0); Coenzyme A; Cytidine monophosphate; Cytidine triphosphate; Dihydroxyacetone phosphate; Glycerol 3-phosphate; Hydrogen Ion; Isotetradecanoyl-CoA; Isotridecanoyl-CoA; LPA(i-14:0/0:0); NAD; NADH; PA(i-14:0/i-13:0); PG(i-14:0/i-13:0); PGP(i-14:0/i-13:0); Phosphate; Pyrophosphate; Water

References
PMID 16678169, PMID 21173190, PMID 22409430, PMID 18238778, PMID 16460752, PMID 24549054, PMID 7772607, PMID 14702039, PMID 17974005